One subsystem of bin20.fa_assembly.RAST.mdl (vicru93/Community-scale-metabolic-modelling-in-AD), a genome-scale metabolic model of an organism or community that the file does not name: 11 reactions and 24 genes.
The model file names no subsystems; reactions are grouped by the subsystem or pathway that their identifiers have in BiGG, VMH, KEGG or MetaCyc, so a group may be only a fragment of its pathway.

1. Nicotinamide ribonucleotide phosphohydrolase, EC 3.1.3.5
   H2O + Nicotinamide ribonucleotide => Phosphate + N-Ribosylnicotinamide  (cytosol)
   Genes: bin20.fa_assembly.RAST.CDS.1356_mRNA and bin20.fa_assembly.RAST.CDS.1356
   Rhea 30818, 30816; KEGG R02323; MetaNetX MNXR101970

2. ATP:nicotinamide-nucleotide adenylyltransferase, EC 2.7.7.18, 2.7.7.1
   ATP + Nicotinamide ribonucleotide => NAD + PPi  (cytosol)
   Genes: bin20.fa_assembly.RAST.CDS.2656 and bin20.fa_assembly.RAST.CDS.2656_mRNA
   Rhea 21361, 21363; KEGG R00137; MetaNetX MNXR95841

3. ATP:NAD+ 2'-phosphotransferase, EC 2.7.1.23
   ATP + NAD <=> NADP + ADP + H+  (cytosol)
   Genes: bin20.fa_assembly.RAST.CDS.1035 and bin20.fa_assembly.RAST.CDS.1035_mRNA
   Rhea 18632, 18630; KEGG R00104; MetaNetX MNXR101882

4. L-aspartate:NADP+ oxidoreductase (deaminating), EC 1.4.1.21
   NADP + L-Aspartate => NADPH + 2 H+ + Iminoaspartate  (cytosol)
   Rhea 42447; KEGG R07407; MetaNetX MNXR96090

5. glycerone phosphate:iminosuccinate alkyltransferase (cyclizing), EC 2.5.1.72
   Glycerone-phosphate + Iminoaspartate => 2 H2O + Phosphate + Quinolinate  (cytosol)
   Genes: bin20.fa_assembly.RAST.CDS.2909_mRNA and bin20.fa_assembly.RAST.CDS.2909
   Rhea 25889, 25891; KEGG R04292; MetaNetX MNXR103400

6. Nicotinate-nucleotide:pyrophosphate phosphoribosyltransferase (carboxylating), EC 2.4.2.19
   H+ + PRPP + Quinolinate => CO2 + PPi + Nicotinate ribonucleotide  (cytosol)
   Genes: bin20.fa_assembly.RAST.CDS.1594_mRNA and bin20.fa_assembly.RAST.CDS.1594
   Rhea 12736, 12735; KEGG R03348; MetaNetX MNXR101980

7. Nicotinate D-ribonucleotide phosphohydrolase, EC 3.1.3.5
   H2O + Nicotinate ribonucleotide => Phosphate + Nicotinate D-ribonucleoside  (cytosol)
   Genes: (bin20.fa_assembly.RAST.CDS.1356_mRNA and bin20.fa_assembly.RAST.CDS.1356) or (bin20.fa_assembly.RAST.CDS.3764 and bin20.fa_assembly.RAST.CDS.796_mRNA and bin20.fa_assembly.RAST.CDS.3764_mRNA and bin20.fa_assembly.RAST.CDS.796)
   Rhea 30938; KEGG R03346; MetaNetX MNXR102027

8. Nicotinate D-ribonucleotide:diphosphate phosphoribosyltransferase, EC 2.4.2.11
   PPi + Nicotinate ribonucleotide <=> PRPP + Niacin  (cytosol)
   Genes: bin20.fa_assembly.RAST.CDS.1493_mRNA and bin20.fa_assembly.RAST.CDS.3348_mRNA and bin20.fa_assembly.RAST.CDS.1493 and bin20.fa_assembly.RAST.CDS.3348
   Rhea 13396, 36166; KEGG R01724; MetaNetX MNXR101909, MNXR101910

9. nicotinic acid mononucleotide pyrophosphorylase, EC 2.4.2.11, 6.3.4.21
   H2O + ATP + PRPP + Niacin => ADP + Phosphate + PPi + H+ + Nicotinate ribonucleotide  (cytosol)
   Genes: bin20.fa_assembly.RAST.CDS.1493_mRNA and bin20.fa_assembly.RAST.CDS.3348_mRNA and bin20.fa_assembly.RAST.CDS.1493 and bin20.fa_assembly.RAST.CDS.3348
   Rhea 13395, 36164; KEGG R01724

10. ATP:nicotinamide-nucleotide adenylyltransferase, EC 2.7.7.18, 2.7.7.1
   ATP + Nicotinate ribonucleotide => PPi + Deamido-NAD  (cytosol)
   Rhea 22861, 22863; KEGG R03005; MetaNetX MNXR101978

11. deamido-NAD+:ammonia ligase (AMP-forming), EC 6.3.5.1, 6.3.1.5
   ATP + NH3 + Deamido-NAD => NAD + PPi + AMP + 2 H+  (cytosol)
   Genes: bin20.fa_assembly.RAST.CDS.2830_mRNA and bin20.fa_assembly.RAST.CDS.2830 and bin20.fa_assembly.RAST.CDS.509_mRNA and bin20.fa_assembly.RAST.CDS.1324_mRNA and bin20.fa_assembly.RAST.CDS.1324 and bin20.fa_assembly.RAST.CDS.509
   Rhea 21189, 21191; KEGG R00189; MetaNetX MNXR101897

Genes: bin20.fa_assembly.RAST.CDS.2909_mRNA, bin20.fa_assembly.RAST.CDS.2909, bin20.fa_assembly.RAST.CDS.1356_mRNA, bin20.fa_assembly.RAST.CDS.1356, bin20.fa_assembly.RAST.CDS.3764, bin20.fa_assembly.RAST.CDS.796_mRNA, bin20.fa_assembly.RAST.CDS.3764_mRNA, bin20.fa_assembly.RAST.CDS.796, bin20.fa_assembly.RAST.CDS.1594_mRNA, bin20.fa_assembly.RAST.CDS.1594, bin20.fa_assembly.RAST.CDS.2656, bin20.fa_assembly.RAST.CDS.2656_mRNA, bin20.fa_assembly.RAST.CDS.1493_mRNA, bin20.fa_assembly.RAST.CDS.3348_mRNA, bin20.fa_assembly.RAST.CDS.1493, bin20.fa_assembly.RAST.CDS.3348, bin20.fa_assembly.RAST.CDS.1035, bin20.fa_assembly.RAST.CDS.1035_mRNA, bin20.fa_assembly.RAST.CDS.2830_mRNA, bin20.fa_assembly.RAST.CDS.2830, bin20.fa_assembly.RAST.CDS.509_mRNA, bin20.fa_assembly.RAST.CDS.1324_mRNA, bin20.fa_assembly.RAST.CDS.1324, bin20.fa_assembly.RAST.CDS.509

Subsystem: Nicotinate and nicotinamide metabolism